Reactions with no subsystem in Photobacterium damselae (part 1 of 2)
Subsystem of 38293.0 (lanl/friendlyNets), a genome-scale metabolic model of Photobacterium damselae. It holds 337 reactions and 256 genes.

reaction | equation | compartment | EC | gene rule | PMID
rxn05250_c0: FACOAL160(ISO) | fa6 + ATP + CoA => AMP + fa6coa + PPi | cytosol | 6.2.1.3 | WP_195714601.1 or WP_154139770.1 or WP_154140238.1 or WP_005300176.1 | -
rxn10210_c0: isohexadecanoyl-glycerol-3-phosphate O-acyltransferase | Glycerol-3-phosphate + fa6coa => 1-isohexadecanoyl-sn-glycerol 3-phosphate + CoA | cytosol | 2.3.1.15 | WP_065172476.1 | -
rxn05457_c0: [Acyl-carrier-protein] acetyltransferase | Myristoyl-ACP + CoA <=> Myristoyl-CoA + ACP | cytosol | - | WP_068947076.1 | -
rxn08441_c0: myristoyl-CoA hydrolase | H2O + Myristoyl-CoA => CoA + H+ + Myristic acid | cytosol | 3.1.2.2 | WP_005300318.1 | -
rxn08839_c0: Lysophospholipase L2 (2-acylglycerophosphoethanolamine, n-C14:0) | 2-Acyl-sn-glycero-3-phosphoethanolamine tetradecanoyl + H2O <=> Myristic acid + H+ + Glycerophosphoethanolamine | cytosol | 3.1.1.5 | WP_154139665.1 or WP_195714578.1 | -
rxn08807_c0: Lysophospholipase L1 (2-acylglycerophosphoethanolamine, n-C16:1) (periplasm) | 1-Acyl-sn-glycero-3-phosphoethanolamine hexadec-9-enoyl + H2O <=> Glycerophosphoethanolamine + hexadecenoate + H+ | cytosol | 3.1.1.5 | WP_154139665.1 or WP_195714578.1 | -
rxn08838_c0: Lysophospholipase L2 (2-acylglycerophosphoethanolamine, n-C12:0) | 2-Acyl-sn-glycero-3-phosphoethanolamine dodecanoyl + H2O <=> H+ + Glycerophosphoethanolamine + ddca | cytosol | 3.1.1.5 | WP_154139665.1 or WP_195714578.1 | -
rxn08809_c0: Lysophospholipase L1 (2-acylglycerophosphoethanolamine, n-C18:1) (periplasm) | L-2-Lysophosphatidylethanolamine + H2O <=> H+ + Glycerophosphoethanolamine + octadecenoate | cytosol | 3.1.1.5 | WP_154139665.1 or WP_195714578.1 | -
rxn08841_c0: Lysophospholipase L2 (2-acylglycerophosphoethanolamine, n-C16:0) | 2-Acyl-sn-glycero-3-phosphoethanolamine (n-C16:0) + H2O <=> Palmitate + H+ + Glycerophosphoethanolamine | cytosol | 3.1.1.5 | WP_154139665.1 or WP_195714578.1 | -
rxn08799_c0: Lysophospholipase L1 (2-acylglycerophosphotidate, n-C16:0) (periplasm) | 1-hexadecanoyl-sn-glycerol 3-phosphate + H2O <=> 2 H+ + Glycerol-3-phosphate + Palmitate | cytosol | 3.1.1.5 | WP_154139665.1 or WP_195714578.1 | -
rxn10262_c0: isopentadecanoyl-CDPdiacylglycerol:sn-glycerol-3-phosphate 3-phosphatidyltransferase | Glycerol-3-phosphate + CDP-1,2-diisopentadecanoylglycerol <=> Diisopentadecanoylphosphatidylglycerophosphate + CMP | cytosol | 2.7.8.5 | WP_154140006.1 | -
rxn10268_c0: isopentadecanoyl-Phosphatidylglycerophosphate phosphohydrolase | H2O + Diisopentadecanoylphosphatidylglycerophosphate => Diisopentadecanoylphosphatidylglycerol + Phosphate + H+ | cytosol | 3.1.3.27 | WP_068967876.1 or WP_044175717.1 | -
rxn10209_c0: anteisopentadecanoyl-glycerol-3-phosphate O-acyltransferase | fa4coa + Glycerol-3-phosphate => 1-anteisopentadecanoyl-sn-glycerol 3-phosphate + CoA | cytosol | 2.3.1.15 | WP_065172476.1 | -
rxn10205_c0: isoheptadecanoyl-glycerol-3-phosphate O-acyltransferase | fa11coa + Glycerol-3-phosphate => 1-isoheptadecanoyl-sn-glycerol 3-phosphate + CoA | cytosol | 2.3.1.15 | WP_065172476.1 | -
rxn08817_c0: Lysophospholipase L2 (2-acylglycerophosphotidate, n-C12:0) | 2-dodecanoyl-sn-glycerol 3-phosphate + H2O <=> ddca + 2 H+ + Glycerol-3-phosphate | cytosol | 3.1.1.5 | WP_154139665.1 or WP_195714578.1 | -
rxn08796_c0: Lysophospholipase L1 (2-acylglycerophosphotidate, n-C12:0) (periplasm) | 1-dodecanoyl-sn-glycerol 3-phosphate + H2O <=> H+ + Glycerol-3-phosphate + ddca | cytosol | 3.1.1.5 | WP_154139665.1 or WP_195714578.1 | -
rxn08823_c0: Lysophospholipase L2 (2-acylglycerophosphotidate, n-C18:1) | 2-octadec-11-enoyl-sn-glycerol 3-phosphate + H2O <=> 2 H+ + Glycerol-3-phosphate + octadecenoate | cytosol | 3.1.1.5 | WP_154139665.1 or WP_195714578.1 | -
rxn08802_c0: Lysophospholipase L1 (2-acylglycerophosphotidate, n-C18:1) (periplasm) | 1-octadec-11-enoyl-sn-glycerol 3-phosphate + H2O <=> 2 H+ + Glycerol-3-phosphate + octadecenoate | cytosol | 3.1.1.5 | WP_154139665.1 or WP_195714578.1 | -
rxn10263_c0: anteisopentadecanoyl-CDPdiacylglycerol:sn-glycerol-3-phosphate 3-phosphatidyltransferase | Glycerol-3-phosphate + CDP-1,2-dianteisopentadecanoylglycerol <=> Dianteisopentadecanoylphosphatidylglycerophosphate + CMP | cytosol | 2.7.8.5 | WP_154140006.1 | -
rxn10269_c0: anteisopentadecanoyl-Phosphatidylglycerophosphate phosphohydrolase | H2O + Dianteisopentadecanoylphosphatidylglycerophosphate => Dianteisopentadecanoylphosphatidylglycerol + Phosphate + H+ | cytosol | 3.1.3.27 | WP_068967876.1 or WP_044175717.1 | -
rxn08551_c0: glycerol-3-phosphate acyltransferase (C18:0) | Octadecanoyl-ACP + H+ + Glycerol-3-phosphate => 1-octadecanoyl-sn-glycerol 3-phosphate + ACP | cytosol | 2.3.1.15 | WP_065172476.1 | -
rxn05459_c0: stearyl-ACP:[acyl-carrier-protein] transferase | Octodecanoyl-ACP + CoA + H+ <=> strcoa + ACP | cytosol | 2.3.1.3 | WP_068947076.1 | -
rxn08017_c0: acyl-[acyl-carrier-protein] synthetase  (n-C16:1) | ATP + ACP + hexadecenoate => Hexadecenoyl-ACP + PPi + AMP + 2 H+ | cytosol | 6.2.1.20 | WP_005298515.1 or WP_154139993.1 or WP_154140306.1 | -
rxn08550_c0: glycerol-3-phosphate acyltransferase (C16:1) | 2 H+ + Glycerol-3-phosphate + Hexadecenoyl-ACP => 1-hexadec-9-enoyl-sn-glycerol 3-phosphate + ACP | cytosol | 2.3.1.15 | WP_065172476.1 | -
rxn08016_c0: palmitate-[acyl-carrier-protein] ligase | ATP + Palmitate + ACP => Palmitoyl-ACP + PPi + AMP + 2 H+ | cytosol | 6.2.1.20 | WP_154139993.1 or WP_154140306.1 | -
rxn08549_c0: glycerol-3-phosphate acyltransferase (C16:0) | 2 H+ + Glycerol-3-phosphate + Palmitoyl-ACP => ACP + 1-hexadecanoyl-sn-glycerol 3-phosphate | cytosol | 2.3.1.15 | WP_065172476.1 or WP_005298515.1 | -
rxn08022_c0: acyl-[acyl-carrier-protein] synthetase  (n-C8:0) | octanoate + ATP + ACP => Octanoyl-ACP + PPi + AMP + H+ | cytosol | 6.2.1.20, 6.2.1.47 | WP_154139993.1 or WP_154140306.1 | -
rxn08020_c0: laurate-[acyl-carrier-protein] ligase | ATP + ddca + ACP => PPi + AMP + H+ + Dodecanoyl-ACP | cytosol | 6.2.1.20 | WP_154139993.1 or WP_154140306.1 or WP_005298515.1 | -
rxn08546_c0: glycerol-3-phosphate acyltransferase (C12:0) | Glycerol-3-phosphate + Dodecanoyl-ACP => ACP + 1-dodecanoyl-sn-glycerol 3-phosphate | cytosol | 2.3.1.15 | WP_065172476.1 or WP_005298515.1 | -
rxn08015_c0: acyl-[acyl-carrier-protein] synthetase  (n-C14:1) | ATP + ACP + tetradecenoate => PPi + AMP + 2 H+ + Tetradecenoyl-ACP | cytosol | 6.2.1.20 | WP_005298515.1 | -
rxn08548_c0: glycerol-3-phosphate acyltransferase (C14:1) | Tetradecenoyl-ACP + 2 H+ + Glycerol-3-phosphate => ACP + 1-tetradec-7-enoyl-sn-glycerol 3-phosphate | cytosol | 2.3.1.15 | WP_065172476.1 or WP_005298515.1 | -
bio1: biomass | 0.00280616 Co2+ + 0.0250106 core oligosaccharide lipid A + 0.0311453 Stearoylcardiolipin (B. subtilis) + 0.00280616 Calomide + 0.00280616 Tetrahydrofolate + 0.00280616 Ubiquinone-8 + 0.00280616 Heme + 0.00280616 Fe2+ + 0.0250106 Peptidoglycan polymer (n subunits) + 0.00280616 Menaquinone 8 + 0.00280616 Riboflavin + 0.00280616 NAD + 0.00280616 Siroheme + 40.1102 ATP + 0.219088 L-Glutamate + 0.0908319 UTP + 0.00280616 FMN + 0.00280616 Spermidine + 0.00280616 CoA + 0.0311453 phosphatidylethanolamine dioctadecanoyl + 0.0311453 Phosphatidylglycerol dioctadecanoyl + 0.00280616 Sulfate + 0.427934 L-Alanine + DNA replication + 0.00280616 Mn2+ + 0.00280616 Zn2+ + 0.211073 L-Threonine + 0.00280616 10-Formyltetrahydrofolate + 0.00280616 Pyridoxal phosphate + 0.00280616 BIOT + 0.00280616 ACP + 0.246697 L-Arginine + 0.00280616 S-Adenosyl-L-methionine + 0.0157642 TTP + Protein biosynthesis + 0.135407 GTP + 0.375389 L-Leucine + 0.00280616 GSH + 0.00280616 Cu2+ + 0.200831 L-Aspartate + 0.184355 L-Proline + 0.0841036 CTP + 0.00280616 2-Demethylmenaquinone 8 + 0.241799 L-Isoleucine + 0.219088 L-Glutamine + 0.00280616 NADP + 0.00280616 5-Methyltetrahydrofolate + 0.00280616 Ca2+ + 0.50987 Glycine + 0.154519 L-Phenylalanine + RNA transcription + 0.00280616 Putrescine + 0.0162769 dCTP + 0.200831 L-Asparagine + 0.127801 L-Methionine + 0.00280616 UDP-N-acetylglucosamine + 0.0157642 dATP + 0.00280616 Cl- + 0.352233 L-Valine + 0.0250106 Bactoprenyl diphosphate + 0.120677 L-Tyrosine + 0.0472019 L-Tryptophan + 0.0162769 dGTP + 0.00280616 fe3 + 0.0761465 L-Cysteine + 0.00280616 TPP + 0.0792636 L-Histidine + 35.5403 H2O + 0.00280616 FAD + 0.179456 L-Serine + 0.00280616 K+ + 0.285438 L-Lysine + 0.00280616 Mg => Biomass + 0.00280616 apo-ACP + 40 ADP + 40 H+ + 0.4846 PPi + 39.9972 Phosphate + 0.00280616 Dimethylbenzimidazole + 0.0250106 Peptidoglycan polymer (n-1 subunits) + 0.00280616 Cobinamide | cytosol | - | - | -
rxn10199_c0: Peptidoglycan subunit synthesis | Peptidoglycan polymer (n-1 subunits) + Undecaprenyl-diphospho-N-acetylmuramoyl--N-acetylglucosamine-L-ala-D-glu-meso-2-6-diaminopimeloyl-D-ala-D-ala <=> Bactoprenyl diphosphate + Peptidoglycan polymer (n subunits) | cytosol | - | WP_065170546.1 or WP_154139519.1 or WP_195714557.1 | -
rxn08798_c0: Lysophospholipase L1 (2-acylglycerophosphotidate, n-C14:1) (periplasm) | 1-tetradec-7-enoyl-sn-glycerol 3-phosphate + H2O => 2 H+ + Glycerol-3-phosphate + tetradecenoate | cytosol | 3.1.1.5 | WP_154139665.1 or WP_195714578.1 | -
rxn09111_c0: Phosphatidylglycerol synthase (n-C16:0) | CDP-1,2-dihexadecanoylglycerol + Glycerol-3-phosphate <=> Phosphatidylglycerophosphate dihexadecanoyl + CMP | cytosol | 2.7.8.5 | WP_154140006.1 | -
rxn09104_c0: phosphatidylglycerol phosphate phosphatase (n-C16:0) | H2O + Phosphatidylglycerophosphate dihexadecanoyl => Phosphate + H+ + Phosphatidylglycerol dihexadecanoyl | cytosol | 3.1.3.27 | WP_068967876.1 or WP_044175717.1 | -
rxn08120_c0: apolipoprotein N-acyltransferase (phosphatidylglycerol, periplasm) | Phosphatidylglycerol dihexadecanoyl + applipoprotein <=> 2-Acyl-sn-glycero-3-phosphoglycerol hexadecanoyl + H+ + Lipoprotein | cytosol | - | WP_154139423.1 | -
rxn08119_c0: apolipoprotein N-acyltransferase (phosphatidylethanolamine, periplasm) | applipoprotein + phosphatidylethanolamine dihexadecanoyl <=> Lipoprotein + H+ + 2-Acyl-sn-glycero-3-phosphoethanolamine (n-C16:0) | cytosol | - | WP_154139423.1 | -
rxn07949_c0: 2-acyl-glycerophospho-ethanolamine acyltransferase (n-C16:0) | ATP + Palmitate + 2-Acyl-sn-glycero-3-phosphoethanolamine (n-C16:0) => PPi + AMP + H+ + phosphatidylethanolamine dihexadecanoyl | cytosol | 2.3.1.40 | WP_154139993.1 or WP_154140306.1 | -
rxn07963_c0: 2-acyl-glycerophospho-glycerol acyltransferase (n-C16:0) | ATP + Palmitate + 2-Acyl-sn-glycero-3-phosphoglycerol hexadecanoyl => PPi + AMP + H+ + Phosphatidylglycerol dihexadecanoyl | cytosol | 2.3.1.40 | WP_154139993.1 or WP_154140306.1 | -
rxn08848_c0: Lysophospholipase L2 (2-acylglycerophosphoglycerol, n-C16:0) | H2O + 2-Acyl-sn-glycero-3-phosphoglycerol hexadecanoyl <=> H+ + Palmitate + Glycerophosphoglycerol | cytosol | 3.1.1.5 | WP_154139665.1 or WP_195714578.1 | -
rxn08820_c0: Lysophospholipase L2 (2-acylglycerophosphotidate, n-C16:0) | 2-hexadecanoyl-sn-glycerol 3-phosphate + H2O <=> 2 H+ + Glycerol-3-phosphate + Palmitate | cytosol | 3.1.1.5 | WP_154139665.1 or WP_195714578.1 | -
rxn09114_c0: Phosphatidylglycerol synthase (n-C18:1) | CDP-1,2-dioctadec-11-enoylglycerol + Glycerol-3-phosphate <=> Phosphatidylglycerophosphate dioctadec-11-enoyl + CMP | cytosol | 2.7.8.5 | WP_154140006.1 | -
rxn09107_c0: phosphatidylglycerol phosphate phosphatase (n-C18:1) | H2O + Phosphatidylglycerophosphate dioctadec-11-enoyl => Phosphate + H+ + Phosphatidylglycerol dioctadec-11-enoyl | cytosol | 3.1.3.27 | WP_068967876.1 or WP_044175717.1 | -
rxn08822_c0: Lysophospholipase L2 (2-acylglycerophosphotidate, n-C18:0) | 2-octadecanoyl-sn-glycerol 3-phosphate + H2O <=> 2 H+ + Glycerol-3-phosphate + ocdca | cytosol | 3.1.1.5 | WP_154139665.1 or WP_195714578.1 | -
rxn10208_c0: isopentadecanoyl-glycerol-3-phosphate O-acyltransferase | fa3coa + Glycerol-3-phosphate => 1-isopentadecanoyl-sn-glycerol 3-phosphate + CoA | cytosol | 2.3.1.15 | WP_065172476.1 | -
rxn08801_c0: Lysophospholipase L1 (2-acylglycerophosphotidate, n-C18:0) (periplasm) | H2O + 1-octadecanoyl-sn-glycerol 3-phosphate <=> H+ + Glycerol-3-phosphate + ocdca | cytosol | 3.1.1.5 | WP_154139665.1 or WP_195714578.1 | -
rxn10264_c0: isohexadecanoyl-CDPdiacylglycerol:sn-glycerol-3-phosphate 3-phosphatidyltransferase | Glycerol-3-phosphate + CDP-1,2-diisohexadecanoylglycerol <=> CMP + Diisohexadecanoylphosphatidylglycerophosphate | cytosol | 2.7.8.5 | WP_154140006.1 | -
rxn10270_c0: isohexadecanoyl-Phosphatidylglycerophosphate phosphohydrolase | Diisohexadecanoylphosphatidylglycerophosphate + H2O => Diisohexadecanoylphosphatidylglycerol + Phosphate + H+ | cytosol | 3.1.3.27 | WP_068967876.1 or WP_044175717.1 | -
rxn08821_c0: Lysophospholipase L2 (2-acylglycerophosphotidate, n-C16:1) | 2-hexadec-9-enoyl-sn-glycerol 3-phosphate + H2O <=> 2 H+ + Glycerol-3-phosphate + hexadecenoate | cytosol | 3.1.1.5 | WP_154139665.1 or WP_195714578.1 | -
rxn08557_c0: glycerol-3-phosphate dehydrogenase (menaquinone-8) | Glycerol-3-phosphate + Menaquinone 8 => Glycerone-phosphate + Menaquinol 8 | cytosol | 1.1.99.5 | WP_154139658.1 or (WP_115059653.1 and WP_154140220.1) | -
rxn00743_c0: Glycerone phosphate phosphohydrolase (alkaline optimum) | H2O + Glycerone-phosphate => Phosphate + Glycerone | cytosol | 3.1.3.1, 3.1.3.2 | WP_154140586.1 | -
rxn09313_c0: Trimethylamine N-oxide reductase (menaquinol 8) | (CH3)3NO + Menaquinol 8 + H+ <=> (CH3)3N + Menaquinone 8 + H2O | cytosol | - | WP_065172323.1 or WP_154139980.1 or WP_069532571.1 or WP_036763971.1 or WP_154140583.1 or WP_115425965.1 or WP_106339047.1 or WP_106339647.1 or WP_005299651.1 | -
rxn09315_c0: Trimethylamine N-oxide reductase (demethylmenaquinol 8) | H+ + (CH3)3NO + 2-Demethylmenaquinol 8 <=> H2O + (CH3)3N + 2-Demethylmenaquinone 8 | cytosol | - | WP_154140551.1 or WP_106142769.1 or WP_005305467.1 | -
rxn08976_c0: quinone reductase | 2-Demethylmenaquinone 8 + NADH + H+ => NAD + 2-Demethylmenaquinol 8 | cytosol | 1.6.5.2, 1.6.5.3 | WP_267490383.1 or WP_065170364.1 or WP_154139970.1 or WP_005299942.1 | -
rxn08528_c0: fumarate reductase | Fumarate + 2-Demethylmenaquinol 8 <=> Succinate + 2-Demethylmenaquinone 8 | cytosol | 1.3.99.1 | WP_005301695.1 and WP_036764162.1 and WP_036764164.1 and WP_005301692.1 | -
rxn09180_c0: protoporphyrinogen oxidase (anaerobic) | ProtoporphyrinogenIX + 3 Fumarate <=> Protoporphyrin + 3 Succinate | cytosol | 1.3.3.4 | WP_154139677.1 | -
rxn08527_c0: fumarate reductase | Fumarate + Menaquinol 8 <=> Succinate + Menaquinone 8 | cytosol | 1.3.99.1 | WP_005301695.1 and WP_036764162.1 and WP_036764164.1 and WP_005301692.1 | -
rxn01816_c0: O-Succinyl-L-homoserine succinate-lyase (adding cysteine) | Cystathionine + Succinate + H+ <=> L-Cysteine + O-Succinyl-L-homoserine | cytosol | 2.5.1.48 | WP_068945370.1 | -
rxn12844_c0: Gly-Cys aminopeptidase | Gly-Cys + H2O <=> Glycine + L-Cysteine | cytosol | 3.4.11.2 | WP_005297913.1 or WP_036764432.1 or WP_154140455.1 or WP_154139857.1 or WP_065170066.1 or WP_154140099.1 | -
rxn12637_c0: aminopeptidase | gly-asp-L + H2O <=> L-Aspartate + Glycine | cytosol | 3.4.13.18 | WP_005297913.1 or WP_036764432.1 or WP_154140455.1 or WP_154139857.1 or WP_065170066.1 or WP_154140099.1 | -
rxn12846_c0: Gly-Phe aminopeptidase | Gly-Phe + H2O <=> L-Phenylalanine + Glycine | cytosol | 3.4.11.2 | WP_005297913.1 or WP_036764432.1 or WP_154140455.1 or WP_154139857.1 or WP_065170066.1 or WP_154140099.1 | -
rxn12641_c0: aminopeptidase | L-alanylglycine + H2O <=> L-Alanine + Glycine | cytosol | 3.4.13.18 | WP_005297913.1 or WP_036764432.1 or WP_154140455.1 or WP_154139857.1 or WP_065170066.1 or WP_154140099.1 | -
rxn12847_c0: Gly-Try aminopeptidase | Gly-Tyr + H2O <=> L-Tyrosine + Glycine | cytosol | 3.4.11.2 | WP_005297913.1 or WP_036764432.1 or WP_154140455.1 or WP_154139857.1 or WP_065170066.1 or WP_154140099.1 | -
rxn12646_c0: aminopeptidase | Gly-Gln + H2O <=> Glycine + L-Glutamine | cytosol | 3.4.13.18 | WP_005297913.1 or WP_036764432.1 or WP_154140455.1 or WP_154139857.1 or WP_065170066.1 or WP_154140099.1 | -
rxn12634_c0: methionyl aminopeptidase | gly-glu-L + H2O <=> L-Glutamate + Glycine | cytosol | - | WP_005297913.1 or WP_036764432.1 or WP_154140455.1 or WP_154139857.1 or WP_065170066.1 or WP_154140099.1 | -
rxn01210_c0: 10-Formyltetrahydrofolate:L-glutamate ligase (ADP-forming) | 10-Formyltetrahydrofolate + ATP + L-Glutamate => 10-Formyl-THF-L-glutamate + ADP + Phosphate + H+ | cytosol | 6.3.2.12, 6.3.2.17 | WP_154140319.1 and WP_154140319.1 | -
rxn12640_c0: methionyl aminopeptidase | ala-L-glu-L + H2O <=> L-Glutamate + L-Alanine | cytosol | - | WP_005297913.1 or WP_036764432.1 or WP_154140455.1 or WP_154139857.1 or WP_065170066.1 or WP_154140099.1 | -
rxn02792_c0: gamma-glutamyltranspeptidase family protein | L-Glutamate + H+ + L-3-Cyanoalanine => gamma-Glutamyl-3-aminopropiononitrile + H2O + CO2 | cytosol | 2.3.2.2 | WP_195714561.1 | -
rxn12644_c0: methionyl aminopeptidase | ala-L-Thr-L + H2O <=> L-Threonine + L-Alanine | cytosol | - | WP_005297913.1 or WP_036764432.1 or WP_154140455.1 or WP_154139857.1 or WP_065170066.1 or WP_154140099.1 | -
rxn12639_c0: aminopeptidase | Ala-Gln + H2O <=> L-Alanine + L-Glutamine | cytosol | 3.4.13.18 | WP_005297913.1 or WP_036764432.1 or WP_154140455.1 or WP_154139857.1 or WP_065170066.1 or WP_154140099.1 | -
rxn12633_c0: aminopeptidase | ala-L-asp-L + H2O <=> L-Alanine + L-Aspartate | cytosol | 3.4.13.18 | WP_005297913.1 or WP_036764432.1 or WP_154140455.1 or WP_154139857.1 or WP_065170066.1 or WP_154140099.1 | -
rxn12642_c0: aminopeptidase | Ala-His + H2O <=> L-Alanine + L-Histidine | cytosol | 3.4.13.18 | WP_005297913.1 or WP_036764432.1 or WP_154140455.1 or WP_154139857.1 or WP_065170066.1 or WP_154140099.1 | -
rxn12636_c0: methionyl aminopeptidase | met-L-ala-L + H2O + H+ <=> L-Alanine + L-Methionine | cytosol | - | WP_005297913.1 or WP_036764432.1 or WP_154140455.1 or WP_154139857.1 or WP_065170066.1 or WP_154140099.1 | -
rxn11251_c0: UDP-N-acetylmuramate-alanine ligase | ATP + L-Alanine + UDP-MurNAc => H2O + ADP + Phosphate + UDP-N-acetylmuramoyl-L-alanine | cytosol | - | - | -
rxn08918_c0: L-methionine-S-oxide reductase | L-Methionine Sulfoxide + trdrd <=> H2O + L-Methionine + trdox | cytosol | 1.8.4.5 | WP_068969171.1 or WP_065171394.1 | -
rxn07439_c0: L-methionine:thioredoxin-disulfide S-oxidoreductase [L-methionine (R)-S-oxide-forming] | H2O + L-Methionine + trdox <=> L-Methionine (R)-S-oxide + trdrd | cytosol | 1.8.4.14 | WP_036763852.1 | -
rxn05733_c0: O3-acetyl-L-serine:thiosulfate 2-amino-2-carboxyethyltransferase (reducing, L-cysteine-forming) | H2S2O3 + O-Acetyl-L-serine + trdrd => Acetate + Sulfite + H+ + L-Cysteine + trdox | cytosol | 2.5.1.47, 2.5.1.49 | WP_005300553.1 | -
rxn09069_c0: phosphoadenylyl-sulfate reductase (glutaredoxin) | 3-phosphoadenylylsulfate + glutaredoxin (reduced) <=> Adenosine 3-5-bisphosphate + H+ + Sulfite + glutaredoxin (oxidized) | cytosol | 1.8.4.8 | WP_005298783.1 | -
rxn00137_c0: Adenosine 3',5'-bisphosphate 3'-phosphohydrolase | Adenosine 3-5-bisphosphate + H2O => Phosphate + AMP | cytosol | 3.1.3.7 | WP_069530736.1 or WP_005301513.1 | -
rxn09231_c0: ribonucleoside-diphosphate reductase (ADP) (glutaredoxin) | glutaredoxin (reduced) + ADP <=> dADP + glutaredoxin (oxidized) + H2O | cytosol | - | WP_005298783.1 | -
rxn09562_c0: guanylate kinase (GMP:dATP) | H+ + dATP + GMP <=> GDP + dADP | cytosol | - | WP_154139650.1 | -
rxn09233_c0: ribonucleoside-diphosphate reductase (CDP) (glutaredoxin) | CDP + glutaredoxin (reduced) <=> H2O + dCDP + glutaredoxin (oxidized) | cytosol | - | WP_005298783.1 | -
rxn09234_c0: ribonucleoside-diphosphate reductase (UDP) (glutaredoxin) | UDP + glutaredoxin (reduced) <=> H2O + dUDP + glutaredoxin (oxidized) | cytosol | - | WP_005298783.1 | -
rxn07438_c0: peptide-methionine:thioredoxin-disulfide S-oxidoreductase | Peptide-L-methionine + H2O + trdox <=> Peptide-L-methionine (R)-S-oxide + trdrd | cytosol | 1.8.4.12 | WP_069531738.1 | -
rxn05256_c0: AMP,sulfite:thioredoxin-disulfide oxidoreductase(adenosine-5'-phosphosulfate-forming) | APS + trdrd => AMP + H+ + Sulfite + trdox | cytosol | 1.8.4.10 | WP_154139722.1 | -
rxn09296_c0: hydrogen peroxide reductase (thioredoxin) | H2O2 + trdrd => 2 H2O + trdox | cytosol | 1.11.1.- | WP_154139425.1 | -
rxn12635_c0: aminopeptidase | Gly-Met + H2O <=> Glycine + L-Methionine | cytosol | 3.4.13.18 | WP_005297913.1 or WP_036764432.1 or WP_154140455.1 or WP_154139857.1 or WP_065170066.1 or WP_154140099.1 | -
rxn12845_c0: Gly-Leu aminopeptidase | Gly-Leu + H2O <=> Glycine + L-Leucine | cytosol | 3.4.11.2 | WP_005297913.1 or WP_036764432.1 or WP_154140455.1 or WP_154139857.1 or WP_065170066.1 or WP_154140099.1 | -
rxn12645_c0: methionyl aminopeptidase | gly-asn-L + H2O <=> Glycine + L-Asparagine | cytosol | - | WP_005297913.1 or WP_036764432.1 or WP_154140455.1 or WP_154139857.1 or WP_065170066.1 or WP_154140099.1 | -
rxn08971_c0: NADH dehydrogenase (menaquinone-8 & 0 protons) | NADH + H+ + Menaquinone 8 => NAD + Menaquinol 8 | cytosol | 1.6.5.3 | WP_267490383.1 or WP_065170364.1 or WP_154139970.1 or WP_005299942.1 | -
rxn08354_c0: Dimethyl sulfoxide reductase (Menaquinol 8) | DMSO + Menaquinol 8 <=> Methyl sulfide + H2O + Menaquinone 8 | cytosol | - | WP_154140551.1 or WP_106142769.1 or WP_005305467.1 | -
rxn08356_c0: Dimethyl sulfoxide reductase (Demethylmenaquinol 8) | DMSO + 2-Demethylmenaquinol 8 <=> H2O + Methyl sulfide + 2-Demethylmenaquinone 8 | cytosol | - | WP_154140551.1 or WP_106142769.1 or WP_005305467.1 | -
rxn08336_c0: dihydroorotic acid (menaquinone-8) | S-Dihydroorotate + Menaquinone 8 => Orotate + Menaquinol 8 | cytosol | 1.3.3.1 | WP_036763857.1 | -
rxn08793_c0: L-Lactate dehydrogenase (menaquinone) | L-Lactate + Menaquinone 8 => Pyruvate + Menaquinol 8 | cytosol | 1.1.2.3 | WP_154140730.1 | -
rxn00460_c0: UTP:pyruvate 2-O-phosphotransferase | UTP + Pyruvate => UDP + Phosphoenolpyruvate + H+ | cytosol | 2.7.1.40 | WP_005301418.1 or WP_068947357.1 | -
rxn05938_c0: pyruvate ferredoxin oxidoreductase | Reducedferredoxin + CO2 + Acetyl-CoA + H+ <=> Oxidizedferredoxin + CoA + Pyruvate | cytosol | 1.2.7.1 | WP_154140293.1 | -
rxn00411_c0: CTP:pyruvate 2-O-phosphotransferase | Pyruvate + CTP => Phosphoenolpyruvate + H+ + CDP | cytosol | 2.7.1.40 | WP_005301418.1 or WP_068947357.1 | -
rxn02185_c0: 2-Acetolactate pyruvate-lyase (carboxylating) | Pyruvate + 2-Hydroxyethyl-ThPP => TPP + ALCTT | cytosol | 2.2.1.6 | - | -
rxn03194_c0: (S)-2-Aceto-2-hydroxybutanoate pyruvate-lyase (carboxylating) | 2-Oxobutyrate + 2-Hydroxyethyl-ThPP <=> TPP + 2-Aceto-2-hydroxybutanoate | cytosol | 2.2.1.6 | (WP_036764453.1 or WP_036764608.1) and (WP_005301424.1 or WP_154139690.1) | -
rxn05937_c0: Ferredoxin:NADP+ oxidoreductase | NADP + H+ + Reducedferredoxin <=> NADPH + Oxidizedferredoxin | cytosol | 1.18.1.2 | WP_065172437.1 | -
rxn14159_c0: Ferredoxin:NADP+ oxidoreductase | NADPH + 2 Oxidizedferredoxin => NADP + H+ + 2 Reducedferredoxin | cytosol | 1.18.1.2 | WP_065172437.1 | -
rxn09113_c0: Phosphatidylglycerol synthase (n-C18:0) | Glycerol-3-phosphate + CDP-1,2-dioctadecanoylglycerol <=> CMP + Phosphatidylglycerophosphate dioctadecanoyl | cytosol | 2.7.8.5 | WP_154140006.1 | -
rxn09106_c0: phosphatidylglycerol phosphate phosphatase (n-C18:0) | Phosphatidylglycerophosphate dioctadecanoyl + H2O => Phosphate + H+ + Phosphatidylglycerol dioctadecanoyl | cytosol | 3.1.3.27 | WP_068967876.1 or WP_044175717.1 | -
rxn10336_c0: stearoyl-cardiolipin synthase | 2 Phosphatidylglycerol dioctadecanoyl => Glycerol + Stearoylcardiolipin (B. subtilis) | cytosol | - | - | -
rxn08547_c0: glycerol-3-phosphate acyltransferase (C14:0) | Glycerol-3-phosphate + Myristoyl-ACP => ACP + 1-tetradecanoyl-sn-glycerol 3-phosphate | cytosol | 2.3.1.15 | WP_065172476.1 | -
rxn08084_c0: 1-tetradecanoyl-sn-glycerol 3-phosphate O-acyltransferase (n-C14:0) | 1-tetradecanoyl-sn-glycerol 3-phosphate + H+ + Myristoyl-ACP => 1,2-ditetradecanoyl-sn-glycerol 3-phosphate + ACP | cytosol | 2.3.1.51 | WP_005301382.1 or WP_044178299.1 | -
rxn08307_c0: CDP-diacylglycerol synthetase (n-C14:0) | CTP + 1,2-ditetradecanoyl-sn-glycerol 3-phosphate => PPi + H+ + CDP-1,2-ditetradecanoylglycerol | cytosol | 2.7.7.41 | WP_106142804.1 | -
rxn09206_c0: Phosphatidylserine syntase (n-C14:0) | CDP-1,2-ditetradecanoylglycerol + L-Serine => phosphatidylserine ditetradecanoyl + CMP + 2 H+ | cytosol | 2.7.8.8 | WP_069532367.1 | -
rxn09198_c0: Phosphatidylserine decarboxylase (n-C14:0) | 2 H+ + phosphatidylserine ditetradecanoyl => phosphatidylethanolamine ditetradecanoyl + CO2 | cytosol | 4.1.1.65 | WP_109375370.1 or WP_154139714.1 | -
rxn09109_c0: Phosphatidylglycerol synthase (n-C14:0) | Glycerol-3-phosphate + CDP-1,2-ditetradecanoylglycerol <=> CMP + Phosphatidylglycerophosphate ditetradecanoyl | cytosol | 2.7.8.5 | WP_154140006.1 | -
rxn09102_c0: phosphatidylglycerol phosphate phosphatase (n-C14:0) | Phosphatidylglycerophosphate ditetradecanoyl + H2O => Phosphatidylglycerol ditetradecanoyl + Phosphate + H+ | cytosol | 3.1.3.27 | WP_068967876.1 or WP_044175717.1 | -
rxn08797_c0: Lysophospholipase L1 (2-acylglycerophosphotidate, n-C14:0) (periplasm) | H2O + 1-tetradecanoyl-sn-glycerol 3-phosphate <=> H+ + Glycerol-3-phosphate + Myristic acid | cytosol | 3.1.1.5 | WP_154139665.1 or WP_195714578.1 | -
rxn10207_c0: isotetradecanoyl-glycerol-3-phosphate O-acyltransferase | fa1coa + Glycerol-3-phosphate => 1-isotetradecanoyl-sn-glycerol 3-phosphate + CoA | cytosol | 2.3.1.15 | WP_065172476.1 | -
rxn10203_c0: myristoyl-glycerol-3-phosphate O-acyltransferase | Glycerol-3-phosphate + Myristoyl-CoA => CoA + 1-tetradecanoyl-sn-glycerol 3-phosphate | cytosol | 2.3.1.15 | WP_065172476.1 | -
rxn08552_c0: glycerol-3-phosphate acyltransferase (C18:1) | 2 H+ + Glycerol-3-phosphate + Octadecenoyl-ACP => ACP + 1-octadec-11-enoyl-sn-glycerol 3-phosphate | cytosol | 2.3.1.15 | WP_065172476.1 | -
rxn08089_c0: 1-octadec-7-enoyl-sn-glycerol 3-phosphate O-acyltransferase (n-C18:1) | Octadecenoyl-ACP + H+ + 1-octadec-11-enoyl-sn-glycerol 3-phosphate => ACP + 1,2-dioctadec-11-enoyl-sn-glycerol 3-phosphate | cytosol | 2.3.1.51 | WP_005301382.1 or WP_044178299.1 | -
rxn08300_c0: diacylglycerol kinase (n-C18:1) | 1,2-Diacyl-sn-glycerol dioctadec-11-enoyl + ATP <=> 1,2-dioctadec-11-enoyl-sn-glycerol 3-phosphate + ADP | cytosol | 2.7.1.107 | WP_068947234.1 | -
rxn08312_c0: CDP-diacylglycerol synthetase (n-C18:1) | CTP + 1,2-dioctadec-11-enoyl-sn-glycerol 3-phosphate => PPi + H+ + CDP-1,2-dioctadec-11-enoylglycerol | cytosol | 2.7.7.41 | WP_106142804.1 | -
rxn09211_c0: Phosphatidylserine syntase (n-C18:1) | L-Serine + CDP-1,2-dioctadec-11-enoylglycerol => phosphatidylserine dioctadec-11-enoyl + CMP + 2 H+ | cytosol | 2.7.8.8 | WP_069532367.1 | -
rxn09203_c0: Phosphatidylserine decarboxylase (n-C18:1) | 2 H+ + phosphatidylserine dioctadec-11-enoyl => CO2 + phosphatidylethanolamine dioctadec-11-enoyl | cytosol | 4.1.1.65 | WP_109375370.1 or WP_154139714.1 | -
rxn09110_c0: Phosphatidylglycerol synthase (n-C14:1) | Glycerol-3-phosphate + CDP-1,2-ditetradec-7-enoylglycerol <=> CMP + Phosphatidylglycerophosphate ditetradec-7-enoyl | cytosol | 2.7.8.5 | WP_154140006.1 | -
rxn09103_c0: phosphatidylglycerol phosphate phosphatase (n-C14:1) | Phosphatidylglycerophosphate ditetradec-7-enoyl + H2O => Phosphatidylglycerol ditetradec-7-enoyl + Phosphate + H+ | cytosol | 3.1.3.27 | WP_068967876.1 or WP_044175717.1 | -
rxn08818_c0: Lysophospholipase L2 (2-acylglycerophosphotidate, n-C14:0) | 2-tetradecanoyl-sn-glycerol 3-phosphate + H2O <=> 2 H+ + Glycerol-3-phosphate + Myristic acid | cytosol | 3.1.1.5 | WP_154139665.1 or WP_195714578.1 | -
rxn08668_c0: Glycerophosphodiester phosphodiesterase (Glycerophosphoserine) | Glycerophosphoserine + H2O <=> L-Serine + H+ + Glycerol-3-phosphate | cytosol | 3.1.4.46 | WP_154140604.1 | -
rxn10231_c0: isohexadecanoyl-CDPdiacylglycerol-serine O-phosphatidyltransferase | CDP-1,2-diisohexadecanoylglycerol + L-Serine => Diisohexadecanoylphosphatidylserine + CMP + 2 H+ | cytosol | 2.7.8.8 | WP_069532367.1 | -
rxn10237_c0: isohexadecanoyl-phosphatidylserine decarboxylase | 2 H+ + Diisohexadecanoylphosphatidylserine => Diisohexadecanoylphosphatidylethanolamine + CO2 | cytosol | 4.1.1.65 | WP_109375370.1 or WP_154139714.1 | -
rxn10228_c0: isotetradecanoyl-CDPdiacylglycerol-serine O-phosphatidyltransferase | CDP-1,2-diisotetradecanoylglycerol + L-Serine => Diisotetradecanoylphosphatidylserine + CMP + 2 H+ | cytosol | 2.7.8.8 | WP_069532367.1 | -
rxn10234_c0: isotetradecanoyl-phosphatidylserine decarboxylase | 2 H+ + Diisotetradecanoylphosphatidylserine => Diisotetradecanoylphosphatidylethanolamine + CO2 | cytosol | 4.1.1.65 | WP_109375370.1 or WP_154139714.1 | -
rxn09209_c0: Phosphatidylserine syntase (n-C16:1) | CDP-1,2-dihexadec-9-enoylglycerol + L-Serine => phosphatidylserine dihexadec-9-enoyl + CMP + 2 H+ | cytosol | 2.7.8.8 | WP_069532367.1 | -
rxn09201_c0: Phosphatidylserine decarboxylase (n-C16:1) | 2 H+ + phosphatidylserine dihexadec-9-enoyl => phosphatidylethanolamine dihexadec-9enoyl + CO2 | cytosol | 4.1.1.65 | WP_109375370.1 or WP_154139714.1 | -
rxn10230_c0: anteisopentadecanoyl-CDPdiacylglycerol-serine O-phosphatidyltransferase | CDP-1,2-dianteisopentadecanoylglycerol + L-Serine => Dianteisopentadecanoylphosphatidylserine + CMP + 2 H+ | cytosol | 2.7.8.8 | WP_069532367.1 | -
rxn10236_c0: anteisopentadecanoyl-phosphatidylserine decarboxylase | 2 H+ + Dianteisopentadecanoylphosphatidylserine => Dianteisopentadecanoylphosphatidylethanolamine + CO2 | cytosol | 4.1.1.65 | WP_109375370.1 or WP_154139714.1 | -
rxn10227_c0: anteisoheptadecanoyl-CDPdiacylglycerol-serine O-phosphatidyltransferase | CDP-1,2-dianteisoheptadecanoylglycerol + L-Serine => Dianteisoheptadecanoylphosphatidylserine + CMP + 2 H+ | cytosol | 2.7.8.8 | WP_069532367.1 | -
rxn10233_c0: anteisoheptadecanoyl-phosphatidylserine decarboxylase | 2 H+ + Dianteisoheptadecanoylphosphatidylserine => Dianteisoheptadecanoylphosphatidylethanolamine + CO2 | cytosol | 4.1.1.65 | WP_109375370.1 or WP_154139714.1 | -
rxn09210_c0: Phosphatidylserine syntase (n-C18:0) | L-Serine + CDP-1,2-dioctadecanoylglycerol => CMP + 2 H+ + phosphatidylserine dioctadecanoyl | cytosol | 2.7.8.8 | WP_069532367.1 | -
rxn09202_c0: Phosphatidylserine decarboxylase (n-C18:0) | phosphatidylserine dioctadecanoyl + 2 H+ => CO2 + phosphatidylethanolamine dioctadecanoyl | cytosol | 4.1.1.65 | WP_109375370.1 or WP_154139714.1 | -
rxn09205_c0: Phosphatidylserine syntase (n-C12:0) | L-Serine + CDP-1,2-didodecanoylglycerol => CMP + 2 H+ + phosphatidylserine didodecanoyl | cytosol | 2.7.8.8 | WP_069532367.1 | -
rxn09197_c0: Phosphatidylserine decarboxylase (n-C12:0) | phosphatidylserine didodecanoyl + 2 H+ => phosphatidylethanolamine didodecanoyl + CO2 | cytosol | 4.1.1.65 | WP_109375370.1 or WP_154139714.1 | -
rxn10229_c0: isopentadecanoyl-CDPdiacylglycerol-serine O-phosphatidyltransferase | L-Serine + CDP-1,2-diisopentadecanoylglycerol => CMP + 2 H+ + Diisopentadecanoylphosphatidylserine | cytosol | 2.7.8.8 | WP_069532367.1 | -
rxn10235_c0: isopentadecanoyl-phosphatidylserine decarboxylase | Diisopentadecanoylphosphatidylserine + 2 H+ => Diisopentadecanoylphosphatidylethanolamine + CO2 | cytosol | 4.1.1.65 | WP_109375370.1 or WP_154139714.1 | -
rxn10226_c0: isoheptadecanoyl-CDPdiacylglycerol-serine O-phosphatidyltransferase | CDP-1,2-diisoheptadecanoylglycerol + L-Serine => Diisoheptadecanoylphosphatidylserine + CMP + 2 H+ | cytosol | 2.7.8.8 | WP_069532367.1 | -
rxn10232_c0: isoheptadecanoyl-phosphatidylserine decarboxylase | 2 H+ + Diisoheptadecanoylphosphatidylserine => Diisoheptadecanoylphosphatidylethanolamine + CO2 | cytosol | 4.1.1.65 | WP_109375370.1 or WP_154139714.1 | -
rxn09207_c0: Phosphatidylserine syntase (n-C14:1) | L-Serine + CDP-1,2-ditetradec-7-enoylglycerol => CMP + 2 H+ + phosphatidylserine ditetradec-7-enoyl | cytosol | 2.7.8.8 | WP_069532367.1 | -
rxn09199_c0: Phosphatidylserine decarboxylase (n-C14:1) | phosphatidylserine ditetradec-7-enoyl + 2 H+ => CO2 + phosphatidylethanolamine ditetradec-7-enoyl | cytosol | 4.1.1.65 | WP_109375370.1 or WP_154139714.1 | -
rxn09208_c0: Phosphatidylserine syntase (n-C16:0) | L-Serine + CDP-1,2-dihexadecanoylglycerol => CMP + 2 H+ + phosphatidylserine dihexadecanoyl | cytosol | 2.7.8.8 | WP_069532367.1 | -
rxn09200_c0: Phosphatidylserine decarboxylase (n-C16:0) | phosphatidylserine dihexadecanoyl + 2 H+ => CO2 + phosphatidylethanolamine dihexadecanoyl | cytosol | 4.1.1.65 | WP_109375370.1 or WP_154139714.1 | -
rxn10206_c0: anteisoheptadecanoyl-glycerol-3-phosphate O-acyltransferase | Glycerol-3-phosphate + fa12coa => 1-anteisoheptadecanoyl-sn-glycerol 3-phosphate + CoA | cytosol | 2.3.1.15 | WP_065172476.1 | -
rxn10202_c0: glycerol-3-phosphate: acyl-coa acyltransferase (16:0) | H+ + Glycerol-3-phosphate + Palmitoyl-CoA => CoA + 1-hexadecanoyl-sn-glycerol 3-phosphate | cytosol | 2.3.1.15 | WP_065172476.1 | -
rxn10260_c0: anteisoheptadecanoyl-CDPdiacylglycerol:sn-glycerol-3-phosphate 3-phosphatidyltransferase | Glycerol-3-phosphate + CDP-1,2-dianteisoheptadecanoylglycerol <=> CMP + Dianteisoheptadecanoylphosphatidylglycerophosphate | cytosol | 2.7.8.5 | WP_154140006.1 | -
rxn10266_c0: anteisoheptadecanoyl-Phosphatidylglycerophosphate phosphohydrolase | Dianteisoheptadecanoylphosphatidylglycerophosphate + H2O => Dianteisoheptadecanoylphosphatidylglycerol + Phosphate + H+ | cytosol | 3.1.3.27 | WP_068967876.1 or WP_044175717.1 | -
rxn10259_c0: isoheptadecanoyl-CDPdiacylglycerol:sn-glycerol-3-phosphate 3-phosphatidyltransferase | Glycerol-3-phosphate + CDP-1,2-diisoheptadecanoylglycerol <=> CMP + Diisoheptadecanoylphosphatidylglycerophosphate | cytosol | 2.7.8.5 | WP_154140006.1 | -
rxn10265_c0: isoheptadecanoyl-Phosphatidylglycerophosphate phosphohydrolase | Diisoheptadecanoylphosphatidylglycerophosphate + H2O => Diisoheptadecanoylphosphatidylglycerol + Phosphate + H+ | cytosol | 3.1.3.27 | WP_068967876.1 or WP_044175717.1 | -
rxn08800_c0: Lysophospholipase L1 (2-acylglycerophosphotidate, n-C16:1) (periplasm) | H2O + 1-hexadec-9-enoyl-sn-glycerol 3-phosphate <=> 2 H+ + Glycerol-3-phosphate + hexadecenoate | cytosol | 3.1.1.5 | WP_154139665.1 or WP_195714578.1 | -
rxn10261_c0: isotetradecanoyl-CDPdiacylglycerol:sn-glycerol-3-phosphate 3-phosphatidyltransferase | Glycerol-3-phosphate + CDP-1,2-diisotetradecanoylglycerol <=> CMP + Diisotetradecanoylphosphatidylglycerophosphate | cytosol | 2.7.8.5 | WP_154140006.1 | -
rxn10267_c0: isotetradecanoyl-Phosphatidylglycerophosphate phosphohydrolase | Diisotetradecanoylphosphatidylglycerophosphate + H2O => Diisotetradecanoylphosphatidylglycerol + Phosphate + H+ | cytosol | 3.1.3.27 | WP_068967876.1 or WP_044175717.1 | -
rxn09108_c0: Phosphatidylglycerol synthase (n-C12:0) | Glycerol-3-phosphate + CDP-1,2-didodecanoylglycerol <=> CMP + Phosphatidylglycerophosphate didodecanoyl | cytosol | 2.7.8.5 | WP_154140006.1 | -
rxn09101_c0: phosphatidylglycerol phosphate phosphatase (n-C14:0) | Phosphatidylglycerophosphate didodecanoyl + H2O => Phosphatidylglycerol didodecanoyl + Phosphate + H+ | cytosol | 3.1.3.27 | WP_068967876.1 or WP_044175717.1 | -
rxn09112_c0: Phosphatidylglycerol synthase (n-C16:1) | Glycerol-3-phosphate + CDP-1,2-dihexadec-9-enoylglycerol <=> CMP + Phosphatidylglycerophosphate dihexadec-9-enoyl | cytosol | 2.7.8.5 | WP_154140006.1 | -
rxn09105_c0: phosphatidylglycerol phosphate phosphatase (n-C16:1) | Phosphatidylglycerophosphate dihexadec-9-enoyl + H2O => Phosphatidylglycerol dihexadec-9-enoyl + Phosphate + H+ | cytosol | 3.1.3.27 | WP_068967876.1 or WP_044175717.1 | -
rxn08814_c0: Lysophospholipase L1 (2-acylglycerophosphoglycerol, n-C16:1) (periplasm) | 1-Acyl-sn-glycero-3-phosphoglycerol hexadec-9-enoyl + H2O <=> H+ + Glycerophosphoglycerol + hexadecenoate | cytosol | 3.1.1.5 | WP_154139665.1 or WP_195714578.1 | -
rxn08669_c0: Glycerophosphodiester phosphodiesterase (Glycerophosphoglycerol) | Glycerophosphoglycerol + H2O => Glycerol + H+ + Glycerol-3-phosphate | cytosol | 3.1.4.46 | WP_154140604.1 | -
rxn08845_c0: Lysophospholipase L2 (2-acylglycerophosphoglycerol, n-C12:0) | 2-Acyl-sn-glycero-3-phosphoglycerol dodecanoyl + H2O <=> H+ + ddca + Glycerophosphoglycerol | cytosol | 3.1.1.5 | WP_154139665.1 or WP_195714578.1 | -
rxn08803_c0: Lysophospholipase L1 (2-acylglycerophosphoethanolamine, n-C12:0) (periplasm) | 1-Acyl-sn-glycero-3-phosphoethanolamine dodecanoyl + H2O <=> H+ + Glycerophosphoethanolamine + ddca | cytosol | 3.1.1.5 | WP_154139665.1 or WP_195714578.1 | -
rxn08844_c0: Lysophospholipase L2 (2-acylglycerophosphoethanolamine, n-C18:1) | 2-Acyl-sn-glycero-3-phosphoethanolamine octadec-11-enoyl + H2O <=> H+ + Glycerophosphoethanolamine + octadecenoate | cytosol | 3.1.1.5 | WP_154139665.1 or WP_195714578.1 | -
rxn08843_c0: Lysophospholipase L2 (2-acylglycerophosphoethanolamine, n-C18:0) | H2O + 2-Acyl-sn-glycero-3-phosphoethanolamine (n-C18:0) <=> H+ + Glycerophosphoethanolamine + ocdca | cytosol | 3.1.1.5 | WP_154139665.1 or WP_195714578.1 | -
rxn08804_c0: Lysophospholipase L1 (2-acylglycerophosphoethanolamine, n-C14:0) (periplasm) | 1-Acyl-sn-glycero-3-phosphoethanolamine tetradecanoyl + H2O <=> H+ + Glycerophosphoethanolamine + Myristic acid | cytosol | 3.1.1.5 | WP_154139665.1 or WP_195714578.1 | -
rxn08806_c0: Lysophospholipase L1 (2-acylglycerophosphoethanolamine, n-C16:0) (periplasm) | 1-Acyl-sn-glycero-3-phosphoethanolamine hexadecanoyl + H2O <=> H+ + Palmitate + Glycerophosphoethanolamine | cytosol | 3.1.1.5 | WP_154139665.1 or WP_195714578.1 | -